# Cardiolipin Biosynthesis CL(16:1(9Z)/18:2(9Z,12Z)/18:1(11Z)/18:1(11Z)) (SMP0093210, PW094231)

Organism: Rattus norvegicus
Category: Metabolic

## Description
Cardiolipin (CL) is an important component of the inner mitochondrial membrane where it constitutes about 20% of the total lipid composition. It is essential for the optimal function of numerous enzymes that are involved in mitochondrial energy metabolism (Wikipedia). Cardiolipin biosynthesis occurs mainly in the mitochondria, but there also exists an alternative synthesis route for CDP-diacylglycerol that takes place in the endoplasmic reticulum. This second route may supplement this pathway. All membrane-localized enzymes are coloured dark green in the image. First, dihydroxyacetone phosphate (or glycerone phosphate) from glycolysis is used by the cytosolic enzyme glycerol-3-phosphate dehydrogenase [NAD(+)] to synthesize sn-glycerol 3-phosphate. Second, the mitochondrial outer membrane enzyme glycerol-3-phosphate acyltransferase esterifies an acyl-group to the sn-1 position of sn-glycerol 3-phosphate to form 1-acyl-sn-glycerol 3-phosphate (lysophosphatidic acid or LPA). Third, the enzyme 1-acyl-sn-glycerol-3-phosphate acyltransferase converts LPA into phosphatidic acid (PA or 1,2-diacyl-sn-glycerol 3-phosphate) by esterifying an acyl-group to the sn-2 position of the glycerol backbone. PA is then transferred to the inner mitochondrial membrane to continue cardiolipin synthesis. Fourth, magnesium-dependent phosphatidate cytidylyltransferase catalyzes the conversion of PA into CDP-diacylglycerol. Fifth, CDP-diacylglycerol--glycerol-3-phosphate 3-phosphatidyltransferase synthesizes phosphatidylglycerophosphate (PGP). Sixth, phosphatidylglycerophosphatase and protein-tyrosine phosphatase dephosphorylates PGP to form phosphatidylglycerol (PG). Last, cardiolipin synthase catalyzes the synthesis of cardiolipin by transferring a phosphatidyl group from a second CDP-diacylglycerol to PG. It requires a divalent metal cation cofactor.

## Proteins
Phosphatidate cytidylyltransferase (Cds2, G3V8W2); Phosphatidylglycerophosphatase and protein-tyrosine phosphatase 1 (Ptpmt1, G3V7B6); CDP-diacylglycerol--glycerol-3-phosphate 3-phosphatidyltransferase (Pgs1, D4A5W8); Cardiolipin synthase (CMP-forming) (Crls1, Q5U2V5); Glycerol-3-phosphate dehydrogenase [NAD(+)] (Gpd1l, D3ZAP9); Glycerol-3-phosphate acyltransferase 2, mitochondrial (Gpat2, D3ZI76); 1-acylglycerol-3-phosphate O-acyltransferase 1

## Metabolites
CDP-DG(16:1(9Z)/18:2(9Z,12Z)); CDP-DG(18:1(11Z)/18:1(11Z)); CL(16:1(9Z)/18:2(9Z,12Z)/18:1(11Z)/18:1(11Z)); Coenzyme A; Cytidine monophosphate; Cytidine triphosphate; Dihydroxyacetone phosphate; Glycerol 3-phosphate; Hydrogen Ion; LPA(16:1(9Z)/0:0); Linoleoyl-CoA; NAD; NADH; PA(16:1(9Z)/18:2(9Z,12Z)); PG(16:1(9Z)/18:2(9Z,12Z)); PGP(16:1(9Z)/18:2(9Z,12Z)); Palmitoleyl-CoA; Phosphate; Pyrophosphate; Water

## Steps
1. NADH + Dihydroxyacetone phosphate + Hydrogen Ion => NAD + Glycerol 3-phosphate; catalyst: Glycerol-3-phosphate dehydrogenase [NAD(+)], cytoplasmic (Gpd1l)
2. Palmitoleyl-CoA + Glycerol 3-phosphate => Coenzyme A + LPA(16:1(9Z)/0:0); catalyst: Glycerol-3-phosphate acyltransferase 2, mitochondrial (Gpat2)
3. Linoleoyl-CoA + LPA(16:1(9Z)/0:0) => Coenzyme A + PA(16:1(9Z)/18:2(9Z,12Z)); catalyst: 1-acylglycerol-3-phosphate O-acyltransferase 1
4. Transport: PA(16:1(9Z)/18:2(9Z,12Z)) [Mitochondrial Outer Membrane] => PA(16:1(9Z)/18:2(9Z,12Z)) [Mitochondrial Inner Membrane]
5. PA(16:1(9Z)/18:2(9Z,12Z)) + Cytidine triphosphate => Pyrophosphate + CDP-DG(16:1(9Z)/18:2(9Z,12Z)); catalyst: Phosphatidate cytidylyltransferase (Cds2); EC 2.7.7.41
6. CDP-DG(16:1(9Z)/18:2(9Z,12Z)) + Glycerol 3-phosphate => Cytidine monophosphate + PGP(16:1(9Z)/18:2(9Z,12Z)); catalyst: CDP-diacylglycerol--glycerol-3-phosphate 3-phosphatidyltransferase (Pgs1); EC 2.7.8.5
7. Water + PGP(16:1(9Z)/18:2(9Z,12Z)) => PG(16:1(9Z)/18:2(9Z,12Z)) + Phosphate; catalyst: Phosphatidylglycerophosphatase and protein-tyrosine phosphatase 1 (Ptpmt1)
8. PG(16:1(9Z)/18:2(9Z,12Z)) + CDP-DG(18:1(11Z)/18:1(11Z)) => Cytidine monophosphate + CL(16:1(9Z)/18:2(9Z,12Z)/18:1(11Z)/18:1(11Z)); catalyst: Cardiolipin synthase (CMP-forming) (Crls1)

## Linked pathways
Glycolysis via Dihydroxyacetone phosphate